INTRACELLULAR SOURCE/SINK in an organism or community that the file does not name
Subsystem of reduced_model_S24 (LewisLabUCSD/iCHO3K), a genome-scale metabolic model of an organism or community that the file does not name. It holds 4 reactions.

Boundary reactions, lysosome, both ways: 2',3'-Cyclic AMP.

Boundary reactions, endoplasmic reticulum, both ways: glycophosphatidylinositol (gpi)-anchored protein precursor.

Boundary reactions, Golgi apparatus, both ways: protein-linked serine or threonine residue (o-glycosylation site).

Boundary reactions, nucleus, both ways: dna cytosine.